# Metabolic pathways - Litchfieldia suaedae (part 4 of 7)
KEGG pathway csua01100
Organism: Litchfieldia suaedae (Prokaryotes > Bacteria > Bacilli > Litchfieldia)
Genes are placed on KEGG's reference pathway by orthology. The organism may not use every step.

Thiamine biosynthesis, prokaryotes, AIR (+ DXP/glycine) => TMP/TPP (module M00895, partly present):
(6) New starting compound: Aminoimidazole ribotide <=> 4-Amino-2-methyl-5-(phosphooxymethyl)pyrimidine. Reaction R03472. No gene is listed for this step.
(7) 4-Amino-2-methyl-5-(phosphooxymethyl)pyrimidine <=> 4-Amino-5-hydroxymethyl-2-methylpyrimidine diphosphate. ATP + 4-Amino-2-methyl-5-(phosphooxymethyl)pyrimidine <=> ADP + 4-Amino-5-hydroxymethyl-2-methylpyrimidine diphosphate (R04509, EC 2.7.4.7). Catalysed by hydroxymethylpyrimidine/phosphomethylpyrimidine kinase: thiD (IM538_04315).
(8) 4-Amino-5-hydroxymethyl-2-methylpyrimidine diphosphate + 2-(2-Carboxy-4-methylthiazol-5-yl)ethyl phosphate <=> Thiamin monophosphate. 4-Amino-5-hydroxymethyl-2-methylpyrimidine diphosphate + 2-(2-Carboxy-4-methylthiazol-5-yl)ethyl phosphate <=> Thiamin monophosphate + Diphosphate + CO2 (R10712, EC 2.5.1.3). Catalysed by thiamine-phosphate pyrophosphorylase: IM538_04320.
(9) Thiamin monophosphate <=> Thiamin diphosphate. ATP + Thiamin monophosphate <=> ADP + Thiamin diphosphate (R00617, EC 2.7.4.16). Catalysed by thiamine-monophosphate kinase: IM538_01310.

Siroheme biosynthesis, glutamyl-tRNA => siroheme (module M00846, partly present):
(1) L-Glutamyl-tRNA(Glu) <=> (S)-4-Amino-5-oxopentanoate. Reaction R04109 (IM538_18190), as in step 2 of module M00121.
(2) (S)-4-Amino-5-oxopentanoate <=> 5-Aminolevulinate. Reaction R02272 (IM538_02730, hemL), as in step 3 of module M00121.
(3) 5-Aminolevulinate <=> Porphobilinogen. Reaction R00036 (hemB), as in step 4 of module M00121.
(4) Porphobilinogen <=> Hydroxymethylbilane. Reaction R00084 (hemC), as in step 5 of module M00121.
(5) Hydroxymethylbilane <=> Uroporphyrinogen III. Reaction R03165 (IM538_18175, cobA), as in step 6 of module M00121.
(6) Uroporphyrinogen III <=> Precorrin 2. 2 S-Adenosyl-L-methionine + Uroporphyrinogen III <=> 2 S-Adenosyl-L-homocysteine + Precorrin 2 (R03194, EC 2.1.1.107). Catalysed by uroporphyrinogen III methyltransferase / synthase: cobA.
(7) Precorrin 2 <=> Sirohydrochlorin. Precorrin 2 + NAD+ <=> Sirohydrochlorin + NADH + H+ (R03947, EC 1.3.1.76). Catalysed by precorrin-2 dehydrogenase: IM538_02115.
(8) Sirohydrochlorin <=> Siroheme. Reaction R02864. No gene is listed for this step.

Methylcitrate cycle (module M00982, partly present):
(1) Oxaloacetate + Propanoyl-CoA <=> 2-Methylcitrate. 2-Methylcitrate + CoA <=> Propanoyl-CoA + Oxaloacetate + H2O (R00931, EC 2.3.3.5). Catalysed by 2-methylcitrate synthase: citZ.
(2) 2-Methylcitrate <=> 2-Methyl-trans-aconitate. Reaction R11263. No gene is listed for this step.
(3) 2-Methyl-trans-aconitate <=> (Z)-But-2-ene-1,2,3-tricarboxylate. Reaction R11264. No gene is listed for this step.
(4) (Z)-But-2-ene-1,2,3-tricarboxylate <=> (2S,3R)-3-Hydroxybutane-1,2,3-tricarboxylate. (2S,3R)-3-Hydroxybutane-1,2,3-tricarboxylate <=> (Z)-But-2-ene-1,2,3-tricarboxylate + H2O (R04425, EC 4.2.1.99). Catalysed by aconitate hydratase A / 2-methylisocitrate dehydratase: acnA.
(5) (2S,3R)-3-Hydroxybutane-1,2,3-tricarboxylate <=> Succinate. (2S,3R)-3-Hydroxybutane-1,2,3-tricarboxylate <=> Pyruvate + Succinate (R00409, EC 4.1.3.30). Catalysed by isocitrate/methylisocitrate lyase: aceA.
(6) Succinate <=> Fumarate. Reaction R02164 (sdhA, sdhB), as in step 5 of module M00011.
(7) Fumarate <=> (S)-Malate. Reaction R01082 (IM538_02315, fumC, IM538_11610), as in step 6 of module M00011.
(8) (S)-Malate <=> Oxaloacetate. Reaction R00342 (mdh), as in step 7 of module M00011. Alternatively: Reaction R00361 (IM538_13390), as in step 7 of module M00011.

Tryptophan biosynthesis, chorismate => tryptophan (module M00023, partly present):
(1) Chorismate <=> Anthranilate. Chorismate + Ammonia <=> Anthranilate + Pyruvate + H2O (R00985, EC 4.1.3.27). Catalysed by anthranilate synthase component I: IM538_15740. Alternatively: Chorismate + L-Glutamine <=> Anthranilate + Pyruvate + L-Glutamate (R00986, EC 4.1.3.27). Catalysed by anthranilate synthase component I: IM538_15740.
(2) Anthranilate <=> N-(5-Phospho-D-ribosyl)anthranilate. N-(5-Phospho-D-ribosyl)anthranilate + Diphosphate <=> Anthranilate + 5-Phospho-alpha-D-ribose 1-diphosphate (R01073, EC 2.4.2.18). Catalysed by anthranilate phosphoribosyltransferase: trpD (IM538_15735).
(3) N-(5-Phospho-D-ribosyl)anthranilate <=> 1-(2-Carboxyphenylamino)-1-deoxy-D-ribulose 5-phosphate (R03509, EC 5.3.1.24). Catalysed by phosphoribosylanthranilate isomerase: IM538_15725.
(4) 1-(2-Carboxyphenylamino)-1-deoxy-D-ribulose 5-phosphate <=> Indoleglycerol phosphate. 1-(2-Carboxyphenylamino)-1-deoxy-D-ribulose 5-phosphate <=> Indoleglycerol phosphate + CO2 + H2O (R03508, EC 4.1.1.48). Catalysed by indole-3-glycerol phosphate synthase: trpC (IM538_15730).
(5) Indoleglycerol phosphate <=> L-Tryptophan. L-Serine + Indoleglycerol phosphate <=> L-Tryptophan + D-Glyceraldehyde 3-phosphate + H2O (R02722, EC 4.2.1.20). Catalysed by tryptophan synthase alpha chain: IM538_15715; tryptophan synthase beta chain: trpB (IM538_15720).

De novo pyrimidine biosynthesis, glutamine (+ PRPP) => UMP (module M00051, partly present):
(1) L-Glutamine <=> Carbamoyl phosphate. 2 ATP + L-Glutamine + HCO3- + H2O <=> 2 ADP + Orthophosphate + L-Glutamate + Carbamoyl phosphate (R00575, EC 6.3.5.5). Catalysed by carbamoyl-phosphate synthase large subunit: carB (IM538_10515); carbamoyl-phosphate synthase small subunit: carA (IM538_10510).
(2) Carbamoyl phosphate <=> N-Carbamoyl-L-aspartate. Carbamoyl phosphate + L-Aspartate <=> Orthophosphate + N-Carbamoyl-L-aspartate (R01397, EC 2.1.3.2). Catalysed by aspartate carbamoyltransferase catalytic subunit: IM538_10500.
(3) N-Carbamoyl-L-aspartate <=> (S)-Dihydroorotate. (S)-Dihydroorotate + H2O <=> N-Carbamoyl-L-aspartate (R01993, EC 3.5.2.3). Catalysed by dihydroorotase: IM538_10505.
(4) (S)-Dihydroorotate <=> Orotate. (S)-Dihydroorotate + NAD+ <=> Orotate + H+ + NADH (R01869, EC 1.3.1.14). Catalysed by dihydroorotate dehydrogenase (NAD+) catalytic subunit: IM538_10525.
(5) Orotate + 5-Phospho-alpha-D-ribose 1-diphosphate <=> Orotidine 5'-phosphate. Orotidine 5'-phosphate + Diphosphate <=> Orotate + 5-Phospho-alpha-D-ribose 1-diphosphate (R01870, EC 2.4.2.10). Catalysed by orotate phosphoribosyltransferase: IM538_10535.
(6) Orotidine 5'-phosphate <=> UMP. Orotidine 5'-phosphate <=> UMP + CO2 (R00965, EC 4.1.1.23). Catalysed by orotidine-5'-phosphate decarboxylase: pyrF (IM538_10530).

Leucine degradation, leucine => acetoacetate + acetyl-CoA (module M00036, partly present):
(1) L-Leucine <=> 4-Methyl-2-oxopentanoate. Reaction R01090. No gene is listed for this step.
(2) 4-Methyl-2-oxopentanoate + Enzyme N6-(lipoyl)lysine => [Dihydrolipoyllysine-residue (2-methylpropanoyl)transferase] S-(3-methylbutanoyl)dihydrolipoyllysine. 4-Methyl-2-oxopentanoate + Thiamin diphosphate <=> 3-Methyl-1-hydroxybutyl-ThPP + CO2 (R07601, EC 1.2.4.4). Catalysed by 2-oxoisovalerate dehydrogenase E1 component subunit alpha: IM538_16460; 2-oxoisovalerate dehydrogenase E1 component subunit beta: IM538_12500, IM538_16455. Then: 3-Methyl-1-hydroxybutyl-ThPP + Enzyme N6-(lipoyl)lysine <=> [Dihydrolipoyllysine-residue (2-methylpropanoyl)transferase] S-(3-methylbutanoyl)dihydrolipoyllysine + Thiamin diphosphate (R07602, EC 1.2.4.4). Catalysed by 2-oxoisovalerate dehydrogenase E1 component subunit alpha: IM538_16460; 2-oxoisovalerate dehydrogenase E1 component subunit beta: IM538_12500, IM538_16455.
(3) [Dihydrolipoyllysine-residue (2-methylpropanoyl)transferase] S-(3-methylbutanoyl)dihydrolipoyllysine <=> 3-Methylbutanoyl-CoA + Enzyme N6-(dihydrolipoyl)lysine. 3-Methylbutanoyl-CoA + Enzyme N6-(dihydrolipoyl)lysine <=> CoA + [Dihydrolipoyllysine-residue (2-methylpropanoyl)transferase] S-(3-methylbutanoyl)dihydrolipoyllysine (R04097, EC 2.3.1.168). Catalysed by 2-oxoisovalerate dehydrogenase E2 component (dihydrolipoyl transacylase): IM538_16450.
(4) Enzyme N6-(dihydrolipoyl)lysine <=> Enzyme N6-(lipoyl)lysine. Reaction R07618 (lpdA), as in step 3 of module M00011.
(5) From the product of step 3: 3-Methylbutanoyl-CoA <=> 3-Methylcrotonyl-CoA. 3-Methylbutanoyl-CoA + FAD <=> 3-Methylcrotonyl-CoA + FADH2 (R04095, EC 1.3.8.7). Catalysed by acyl-CoA dehydrogenase: IM538_04440, IM538_09660.
(6) 3-Methylcrotonyl-CoA <=> 3-Methylglutaconyl-CoA. Reaction R04138. No gene is listed for this step.
(7) 3-Methylglutaconyl-CoA <=> (S)-3-Hydroxy-3-methylglutaryl-CoA. Reaction R02085. No gene is listed for this step.
(8) (S)-3-Hydroxy-3-methylglutaryl-CoA <=> Acetoacetate. (S)-3-Hydroxy-3-methylglutaryl-CoA <=> Acetyl-CoA + Acetoacetate (R01360, EC 4.1.3.4). Catalysed by hydroxymethylglutaryl-CoA lyase: IM538_16250.

NAD biosynthesis, tryptophan => quinolinate => NAD (module M00912, partly present):
(1) L-Tryptophan <=> L-Formylkynurenine. L-Tryptophan + Oxygen <=> L-Formylkynurenine (R00678, EC 1.13.11.11). Catalysed by tryptophan 2,3-dioxygenase: IM538_12800.
(2) L-Formylkynurenine <=> L-Kynurenine. L-Formylkynurenine + H2O <=> Formate + L-Kynurenine (R01959, EC 3.5.1.9). Catalysed by arylformamidase: kynB (IM538_09735), IM538_16375.
(3) L-Kynurenine <=> 3-Hydroxy-L-kynurenine. Reaction R01960. No gene is listed for this step.
(4) 3-Hydroxy-L-kynurenine <=> 3-Hydroxyanthranilate. 3-Hydroxy-L-kynurenine + H2O <=> 3-Hydroxyanthranilate + L-Alanine (R02668, EC 3.7.1.3). Catalysed by kynureninase: kynU (IM538_21835).
(5) 3-Hydroxyanthranilate <=> 2-Amino-3-carboxymuconate semialdehyde. Reaction R02665. No gene is listed for this step.
(6) 2-Amino-3-carboxymuconate semialdehyde <=> Quinolinate. Quinolinate + H2O <=> 2-Amino-3-carboxymuconate semialdehyde (R04293). Non-enzymatic.
(7) Quinolinate <=> Nicotinate D-ribonucleotide. Reaction R03348 (nadC), as in step 3 of module M00115.
(8) Nicotinate D-ribonucleotide <=> Deamino-NAD+. Reaction R03005 (IM538_17610), as in step 4 of module M00115.
(9) Deamino-NAD+ <=> NAD+. Reaction R00189 (nadE), as in step 5 of module M00115.

Semi-phosphorylative Entner-Doudoroff pathway, gluconate => glycerate-3P (module M00308, partly present):
(1) D-Gluconic acid <=> 2-Dehydro-3-deoxy-D-gluconate. Reaction R01538. No gene is listed for this step.
(2) 2-Dehydro-3-deoxy-D-gluconate <=> 2-Dehydro-3-deoxy-6-phospho-D-gluconate. ATP + 2-Dehydro-3-deoxy-D-gluconate <=> ADP + 2-Dehydro-3-deoxy-6-phospho-D-gluconate (R01541, EC 2.7.1.45). Catalysed by 2-dehydro-3-deoxygluconokinase: IM538_03605.
(3) 2-Dehydro-3-deoxy-6-phospho-D-gluconate <=> D-Glyceraldehyde 3-phosphate + Pyruvate (R05605, EC 4.1.2.14). Catalysed by 2-dehydro-3-deoxyphosphogluconate aldolase / (4S)-4-hydroxy-2-oxoglutarate aldolase: eda (IM538_03610).
(4) D-Glyceraldehyde 3-phosphate <=> 3-Phospho-D-glyceroyl phosphate. Reaction R01061 (gap, IM538_18480), as in step 6 of module M00001. Alternatively: Reaction R01063 (IM538_18480), as in step 6 of module M00001.
(5) 3-Phospho-D-glyceroyl phosphate <=> 3-Phospho-D-glycerate. Reaction R01512 (IM538_20795), as in step 7 of module M00001.

Cysteine biosynthesis, methionine => cysteine (module M00609, partly present):
(1) L-Methionine <=> S-Adenosyl-L-methionine. Reaction R00177 (IM538_19345), as in step 1 of module M00034.
(2) S-Adenosyl-L-methionine <=> S-Adenosyl-L-homocysteine. Reaction R10404. No gene is listed for this step.
(3) S-Adenosyl-L-homocysteine <=> S-Ribosyl-L-homocysteine. S-Adenosyl-L-homocysteine + H2O <=> S-Ribosyl-L-homocysteine + Adenine (R00194, EC 3.2.2.9). Catalysed by adenosylhomocysteine nucleosidase: mtnN.
(4) S-Ribosyl-L-homocysteine <=> L-Homocysteine. S-Ribosyl-L-homocysteine <=> (S)-4,5-Dihydroxypentane-2,3-dione + L-Homocysteine (R01291, EC 4.4.1.21). Catalysed by S-ribosylhomocysteine lyase: IM538_19535.
(5) L-Homocysteine <=> L-Cystathionine. O-Acetyl-L-serine + L-Homocysteine <=> L-Cystathionine + Acetate (R10305, EC 2.5.1.134). Catalysed by cystathionine beta-synthase (O-acetyl-L-serine): cysK (IM538_17680).
(6) L-Cystathionine <=> L-Cysteine. L-Cystathionine + H2O <=> L-Cysteine + Ammonia + 2-Oxobutanoate (R01001, EC 4.4.1.1). Catalysed by cystathionine gamma-lyase / homocysteine desulfhydrase: IM538_17675.

Pyrimidine deoxyribonucleotide biosynthesis, UDP => dTTP (module M00938, partly present):
(1) UDP <=> dUDP. Reaction R02018 (IM538_06975, IM538_16665, IM538_06980), as in step 7 of module M00053.
(2) dUDP <=> dUTP. Reaction R02331 (ndk), as in step 8 of module M00053.
(3) dUTP <=> dUMP. Reaction R02100. No gene is listed for this step.
(4) dUMP <=> dTMP. dUMP + 5,10-Methylenetetrahydrofolate <=> Dihydrofolate + dTMP (R02101, EC 2.1.1.45). Catalysed by thymidylate synthase: IM538_15110.
(5) dTMP <=> dTDP. ATP + dTMP <=> ADP + dTDP (R02094, EC 2.7.4.9). Catalysed by dTMP kinase: IM538_00210.
(6) dTDP <=> dTTP. ATP + dTDP <=> ADP + dTTP (R02093, EC 2.7.4.6). Catalysed by nucleoside-diphosphate kinase: ndk.

Pantothenate biosynthesis, valine/L-aspartate => pantothenate (module M00119, partly present):
(1) L-Valine <=> 3-Methyl-2-oxobutanoic acid. Reaction R01214. No gene is listed for this step.
(2) 3-Methyl-2-oxobutanoic acid <=> 2-Dehydropantoate. 5,10-Methylenetetrahydrofolate + 3-Methyl-2-oxobutanoic acid + H2O <=> Tetrahydrofolate + 2-Dehydropantoate (R01226, EC 2.1.2.11). Catalysed by 3-methyl-2-oxobutanoate hydroxymethyltransferase: panB (IM538_15610).
(3) 2-Dehydropantoate <=> (R)-Pantoate. (R)-Pantoate + NADP+ <=> 2-Dehydropantoate + NADPH + H+ (R02472, EC 1.1.1.169). Catalysed by 2-dehydropantoate 2-reductase: IM538_10315.
(4) New starting compound: L-Aspartate <=> beta-Alanine. L-Aspartate <=> beta-Alanine + CO2 (R00489, EC 4.1.1.11). Catalysed by aspartate 1-decarboxylase: panD (IM538_15600).
(5) (R)-Pantoate + beta-Alanine <=> Pantothenate. ATP + (R)-Pantoate + beta-Alanine <=> AMP + Diphosphate + Pantothenate (R02473, EC 6.3.2.1). Catalysed by pantoate--beta-alanine ligase: IM538_15605.

Assimilatory sulfate reduction, sulfate => H2S (module M00176, partly present):
(1) Sulfate <=> Adenylyl sulfate. ATP + Sulfate <=> Diphosphate + Adenylyl sulfate (R00529, EC 2.7.7.4). Catalysed by sulfate adenylyltransferase: sat (IM538_15035).
(2) Adenylyl sulfate <=> 3'-Phosphoadenylyl sulfate. ATP + Adenylyl sulfate <=> ADP + 3'-Phosphoadenylyl sulfate (R00509, EC 2.7.1.25). Catalysed by adenylylsulfate kinase: cysC (IM538_15030).
(3) 3'-Phosphoadenylyl sulfate <=> Sulfite. Thioredoxin + 3'-Phosphoadenylyl sulfate <=> Thioredoxin disulfide + Sulfite + Adenosine 3',5'-bisphosphate (R02021, EC 1.8.4.8). Catalysed by phosphoadenosine phosphosulfate reductase: IM538_15040.
(4) Sulfite <=> Hydrogen sulfide. Hydrogen sulfide + 3 NADP+ + 3 H2O <=> Sulfite + 3 NADPH + 3 H+ (R00858, EC 1.8.1.2). Catalysed by sulfite reductase (NADPH) flavoprotein alpha-component: IM538_09505.

Fatty acid biosynthesis, initiation (module M00082, partly present):
(1) Acetyl-CoA <=> Malonyl-CoA. ATP + Acetyl-CoA + HCO3- <=> ADP + Orthophosphate + Malonyl-CoA (R00742, EC 6.4.1.2). Catalysed by acetyl-CoA carboxylase, biotin carboxylase subunit: IM538_10300, accC (IM538_16565); acetyl-CoA carboxylase carboxyl transferase subunit alpha: accA (IM538_18705); acetyl-CoA carboxylase carboxyl transferase subunit beta: IM538_18710.
(2) Malonyl-CoA <=> Malonyl-[acyl-carrier protein]. Malonyl-CoA + Acyl-carrier protein <=> CoA + Malonyl-[acyl-carrier protein] (R01626, EC 2.3.1.39). Catalysed by [acyl-carrier-protein] S-malonyltransferase: fabD (IM538_10665).
(3) From the substrate of step 1: Acetyl-CoA <=> Acetyl-[acyl-carrier protein]. Reaction R01624. No gene is listed for this step.
(4) Acetyl-[acyl-carrier protein] + Malonyl-[acyl-carrier protein] <=> Acetoacetyl-[acp]. Reaction R04355 (fabF), as in step 1 of module M00083.
- Alternative to steps 3-4: Acetyl-CoA + Malonyl-[acyl-carrier protein] <=> Acetoacetyl-[acp]. Acetyl-CoA + Malonyl-[acyl-carrier protein] <=> Acetoacetyl-[acp] + CoA + CO2 (R10707, EC 2.3.1.180). Catalysed by 3-oxoacyl-[acyl-carrier-protein] synthase III: IM538_04880, IM538_05315.

Phenylalanine biosynthesis, chorismate => phenylpyruvate => phenylalanine (module M00024, partly present):
(1) Chorismate <=> Prephenate (R01715, EC 5.4.99.5). Catalysed by chorismate mutase: aroH (IM538_15745); chorismate mutase: IM538_17990; 3-deoxy-7-phosphoheptulonate synthase / chorismate mutase: IM538_18945.
(2) Prephenate <=> Phenylpyruvate. Prephenate <=> Phenylpyruvate + H2O + CO2 (R01373, EC 4.2.1.51). Catalysed by prephenate dehydratase: pheA (IM538_17985).
(3) Phenylpyruvate <=> L-Phenylalanine. L-Phenylalanine + 2-Oxoglutarate <=> Phenylpyruvate + L-Glutamate (R00694, EC 2.6.1.1, 2.6.1.9). Catalysed by aspartate aminotransferase: IM538_15575; histidinol-phosphate aminotransferase: IM538_12480, IM538_15710.

Tyrosine biosynthesis, chorismate => HPP => tyrosine (module M00025, partly present):
(1) Chorismate <=> Prephenate. Reaction R01715 (aroH, IM538_17990, IM538_18945), as in step 1 of module M00024.
(2) Prephenate <=> 3-(4-Hydroxyphenyl)pyruvate. Prephenate + NAD+ <=> 3-(4-Hydroxyphenyl)pyruvate + CO2 + NADH + H+ (R01728, EC 1.3.1.12). Catalysed by prephenate dehydrogenase: IM538_19180.
(3) 3-(4-Hydroxyphenyl)pyruvate <=> L-Tyrosine. L-Tyrosine + 2-Oxoglutarate <=> 3-(4-Hydroxyphenyl)pyruvate + L-Glutamate (R00734, EC 2.6.1.1, 2.6.1.9). Catalysed by aspartate aminotransferase: IM538_15575; histidinol-phosphate aminotransferase: IM538_12480, IM538_15710.

Coenzyme M biosynthesis (module M00358, partly present):
(1) Phosphoenolpyruvate <=> (2R)-O-Phospho-3-sulfolactate. (2R)-O-Phospho-3-sulfolactate <=> Sulfite + Phosphoenolpyruvate (R07476, EC 4.4.1.19). Catalysed by phosphosulfolactate synthase: IM538_15050.
(2) (2R)-O-Phospho-3-sulfolactate <=> (2R)-3-Sulfolactate. (2R)-O-Phospho-3-sulfolactate + H2O <=> (2R)-3-Sulfolactate + Orthophosphate (R05789, EC 3.1.3.71). Catalysed by 2-phosphosulfolactate phosphatase: IM538_09695.
(3) (2R)-3-Sulfolactate <=> 3-Sulfopyruvate. (2R)-3-Sulfolactate + NAD+ <=> 3-Sulfopyruvate + NADH + H+ (R07136, EC 1.1.1.37). Catalysed by malate dehydrogenase: mdh.
(4) 3-Sulfopyruvate <=> Sulfoacetaldehyde. Reaction R05774. No gene is listed for this step.
(5) Sulfoacetaldehyde <=> Coenzyme M. Reaction R09153. No gene is listed for this step.

Propanoyl-CoA metabolism, propanoyl-CoA => succinyl-CoA (module M00741, partly present):
(1) Propanoyl-CoA <=> (S)-Methylmalonyl-CoA. ATP + Propanoyl-CoA + HCO3- <=> ADP + Orthophosphate + (S)-Methylmalonyl-CoA (R01859, EC 6.4.1.3). Catalysed by propionyl-CoA carboxylase beta subunit: IM538_16400.
(2) (S)-Methylmalonyl-CoA <=> (R)-Methylmalonyl-CoA. (R)-Methylmalonyl-CoA <=> (S)-Methylmalonyl-CoA (R02765, EC 5.1.99.1). Catalysed by methylmalonyl-CoA/ethylmalonyl-CoA epimerase: mce (IM538_16405).
(3) (R)-Methylmalonyl-CoA <=> Succinyl-CoA (R00833, EC 5.4.99.2). Catalysed by methylmalonyl-CoA mutase: scpA (IM538_16435), IM538_16440.

Thiamine salvage pathway, HMP/HET => TMP (module M00899, partly present):
(1) 5-(2-Hydroxyethyl)-4-methylthiazole <=> 4-Methyl-5-(2-phosphooxyethyl)thiazole. Reaction R04448. No gene is listed for this step.
(2) New starting compound: 4-Amino-5-hydroxymethyl-2-methylpyrimidine <=> 4-Amino-2-methyl-5-(phosphooxymethyl)pyrimidine. ATP + 4-Amino-5-hydroxymethyl-2-methylpyrimidine <=> ADP + 4-Amino-2-methyl-5-(phosphooxymethyl)pyrimidine (R03471, EC 2.7.1.49). Catalysed by hydroxymethylpyrimidine/phosphomethylpyrimidine kinase: thiD.
(3) 4-Amino-2-methyl-5-(phosphooxymethyl)pyrimidine <=> 4-Amino-5-hydroxymethyl-2-methylpyrimidine diphosphate. Reaction R04509 (thiD), as in step 7 of module M00895.
(4) 4-Amino-5-hydroxymethyl-2-methylpyrimidine diphosphate + 4-Methyl-5-(2-phosphooxyethyl)thiazole <=> Thiamin monophosphate. 4-Amino-5-hydroxymethyl-2-methylpyrimidine diphosphate + 4-Methyl-5-(2-phosphooxyethyl)thiazole <=> Diphosphate + Thiamin monophosphate (R03223, EC 2.5.1.3). Catalysed by thiamine-phosphate pyrophosphorylase: IM538_04320.

UDP-ManNAc3NAcA biosynthesis, UDP-GlcNAc => UDP-ManNAc3NAcA (module M01035, partly present):
(1) UDP-N-acetyl-alpha-D-glucosamine <=> UDP-N-acetyl-2-amino-2-deoxy-D-glucuronate. Reaction R00421 (IM538_16875, IM538_21380, IM538_21550), as in step 1 of module M01036.
(2) UDP-N-acetyl-2-amino-2-deoxy-D-glucuronate <=> UDP-2-acetamido-2-deoxy-alpha-D-ribo-hex-3-uluronate. UDP-N-acetyl-2-amino-2-deoxy-D-glucuronate + NAD+ <=> UDP-2-acetamido-2-deoxy-alpha-D-ribo-hex-3-uluronate + NADH + H+ (R10140, EC 1.1.1.335). Catalysed by UDP-N-acetyl-2-amino-2-deoxyglucuronate dehydrogenase: IM538_21385.
(3) UDP-2-acetamido-2-deoxy-alpha-D-ribo-hex-3-uluronate <=> UDP-2-acetamido-3-amino-2,3-dideoxy-alpha-D-glucuronate. Reaction R10141. No gene is listed for this step.
(4) UDP-2-acetamido-3-amino-2,3-dideoxy-alpha-D-glucuronate <=> UDP-2,3-diacetamido-2,3-dideoxy-alpha-D-glucuronate. Reaction R10100. No gene is listed for this step.
(5) UDP-2,3-diacetamido-2,3-dideoxy-alpha-D-glucuronate <=> UDP-2,3-diacetamido-2,3-dideoxy-alpha-D-mannuronate (R09600, EC 5.1.3.23). Catalysed by UDP-GlcNAc3NAcA epimerase: wecB (IM538_21360).

Serine biosynthesis, glycerate-3P => serine (module M00020, partly present):
(1) 3-Phospho-D-glycerate <=> 3-Phosphonooxypyruvate. 3-Phospho-D-glycerate + NAD+ <=> 3-Phosphonooxypyruvate + NADH + H+ (R01513, EC 1.1.1.95). Catalysed by D-3-phosphoglycerate dehydrogenase / 2-oxoglutarate reductase: IM538_03625, IM538_15960.
(2) 3-Phosphonooxypyruvate <=> O-Phospho-L-serine. O-Phospho-L-serine + 2-Oxoglutarate <=> 3-Phosphonooxypyruvate + L-Glutamate (R04173, EC 2.6.1.52). Catalysed by phosphoserine aminotransferase: serC (IM538_04580).
(3) O-Phospho-L-serine <=> L-Serine. Reaction R00582. No gene is listed for this step.

Acylglycerol degradation (module M00098, partly present):
(1) Triacylglycerol <=> 1,2-Diacyl-sn-glycerol. Triacylglycerol + H2O <=> 1,2-Diacyl-sn-glycerol + Fatty acid (R02250, EC 3.1.1.3). Catalysed by triacylglycerol lipase: IM538_19625.
(2) 1,2-Diacyl-sn-glycerol <=> 1-Acylglycerol. 1,2-Diacyl-sn-glycerol + H2O <=> 1-Acylglycerol + Fatty acid (R02687, EC 3.1.1.3). Catalysed by triacylglycerol lipase: IM538_19625.
(3) 1-Acylglycerol <=> Glycerol. Reaction R01351. No gene is listed for this step.

Glycogen degradation, glycogen => glucose-6P (module M00855, partly present):
(1) Starch <=> D-Glucose 1-phosphate. Starch + Orthophosphate <=> Amylose + D-Glucose 1-phosphate (R02111, EC 2.4.1.1). Catalysed by glycogen phosphorylase: IM538_19630; pullulanase: pulA (IM538_19050).
(2) D-Glucose 1-phosphate <=> D-Glucose 6-phosphate (R08639, EC 5.4.2.2). Catalysed by phosphoglucomutase: IM538_03780.

Further reactions:
- 3-Hydroxypropionyl-CoA <=> Propenoyl-CoA. 3-Hydroxypropionyl-CoA <=> Propenoyl-CoA + H2O (R03045, EC 4.2.1.17). Catalysed by enoyl-CoA hydratase: IM538_12565.
- Catechol <=> 2-Hydroxymuconate semialdehyde. Catechol + Oxygen <=> 2-Hydroxymuconate semialdehyde (R00816, EC 1.13.11.2). Catalysed by catechol 2,3-dioxygenase: IM538_03095, IM538_23180.
- 2-Hydroxymuconate <=> gamma-Oxalocrotonate (R03966, EC 5.3.2.6). Catalysed by 4-oxalocrotonate tautomerase: IM538_22845.
- 4-Hydroxy-2-oxopentanoate <=> Pyruvate + Acetaldehyde. Acetaldehyde + Pyruvate <=> 4-Hydroxy-2-oxopentanoate (R00750, EC 4.1.3.39). Catalysed by 4-hydroxy 2-oxovalerate aldolase: IM538_16895.
- Acetaldehyde <=> Acetyl-CoA. Acetaldehyde + CoA + NAD+ <=> Acetyl-CoA + NADH + H+ (R00228, EC 1.2.1.10). Catalysed by acetaldehyde dehydrogenase / alcohol dehydrogenase: adhE (IM538_20920).
- 4-Methylcatechol <=> 2-Hydroxy-5-methyl-cis,cis-muconic semialdehyde. 4-Methylcatechol + Oxygen <=> 2-Hydroxy-5-methyl-cis,cis-muconic semialdehyde (R05295, EC 1.13.11.2). Catalysed by catechol 2,3-dioxygenase: IM538_03095, IM538_23180.
- 2-Hydroxy-5-methyl-cis,cis-muconate <=> 2-Oxo-5-methyl-cis-muconate (R05389, EC 5.3.2.6). Catalysed by 4-oxalocrotonate tautomerase: IM538_22845.
- 3-Oxo-OPC8-CoA <=> OPC6-CoA. OPC6-CoA + Acetyl-CoA <=> CoA + 3-Oxo-OPC8-CoA (R07891, EC 2.3.1.16). Catalysed by acetyl-CoA acyltransferase: IM538_04455, IM538_20420.
- 3-Oxo-OPC6-CoA <=> OPC4-CoA. OPC4-CoA + Acetyl-CoA <=> CoA + 3-Oxo-OPC6-CoA (R07895, EC 2.3.1.16). Catalysed by acetyl-CoA acyltransferase: IM538_04455, IM538_20420.
- 3-Oxo-OPC4-CoA <=> (+)-7-Isojasmonic acid CoA. (+)-7-Isojasmonic acid CoA + Acetyl-CoA <=> CoA + 3-Oxo-OPC4-CoA (R07899, EC 2.3.1.16). Catalysed by acetyl-CoA acyltransferase: IM538_04455, IM538_20420.
- Pyruvate <=> Oxaloacetate. ATP + Pyruvate + HCO3- <=> ADP + Orthophosphate + Oxaloacetate (R00344, EC 6.4.1.1). Catalysed by pyruvate carboxylase: pyc (IM538_10130).
- (2S)-Ethylmalonyl-CoA <=> (2R)-Ethylmalonyl-CoA (R09979, EC 5.1.99.1). Catalysed by methylmalonyl-CoA/ethylmalonyl-CoA epimerase: mce.
- 2-Oxoglutarate <=> L-Glutamate. L-Glutamate + NADP+ + H2O <=> 2-Oxoglutarate + Ammonia + NADPH + H+ (R00248, EC 1.4.1.13, 1.4.1.3). Catalysed by glutamate dehydrogenase (NAD(P)+): IM538_01875; glutamate synthase (NADPH) large chain: IM538_02725.
- D-Erythrose 4-phosphate + Glycerone phosphate <=> Sedoheptulose 1,7-bisphosphate. Sedoheptulose 1,7-bisphosphate <=> Glycerone phosphate + D-Erythrose 4-phosphate (R01829, EC 4.1.2.13). Catalysed by fructose-bisphosphate aldolase, class II: IM538_22725.
- Pyruvate <=> (S)-2-Acetolactate. (S)-2-Acetolactate + CO2 <=> 2 Pyruvate (R00226, EC 2.2.1.6). Catalysed by acetolactate synthase I/II/III large subunit: IM538_21735.
- 2-Oxobutanoate <=> (S)-2-Aceto-2-hydroxybutanoate. Pyruvate + 2-Oxobutanoate <=> (S)-2-Aceto-2-hydroxybutanoate + CO2 (R08648, EC 2.2.1.6). Catalysed by acetolactate synthase I/II/III large subunit: IM538_21735.
- 5-Oxopentanoate <=> Glutarate. 5-Oxopentanoate + NAD+ + H2O <=> Glutarate + NADH + H+ (R02401, EC 1.2.1.20). Catalysed by succinate-semialdehyde dehydrogenase / glutarate-semialdehyde dehydrogenase: IM538_23080.
- L-Lysine <=> D-Lysine (R00460, EC 5.1.1.10). Catalysed by amino-acid racemase: IM538_19385.
- L-2-Aminoadipate <=> 2-Oxoadipate. L-2-Aminoadipate + 2-Oxoglutarate <=> 2-Oxoadipate + L-Glutamate (R01939, EC 2.6.1.39). Catalysed by 2-aminoadipate transaminase: IM538_23155.
- Hydroxypyruvate <=> D-Glycerate. D-Glycerate + NAD+ <=> Hydroxypyruvate + NADH + H+ (R01388, EC 1.1.1.26). Catalysed by glyoxylate reductase: IM538_21950.
- 2-Phosphoglycolate <=> Glycolate. 2-Phosphoglycolate + H2O <=> Glycolate + Orthophosphate (R01334, EC 3.1.3.18). Catalysed by phosphoglycolate phosphatase: IM538_08895.
- Glycolate + Oxygen <=> Glyoxylate + Hydrogen peroxide (R00475, EC 1.1.3.15). Catalysed by glycolate dehydrogenase FAD-linked subunit: glcD (IM538_23195); glycolate dehydrogenase iron-sulfur subunit: IM538_23190.
- Glyoxylate + L-Glutamate <=> 2-Oxoglutarate + Glycine. Glycine + 2-Oxoglutarate <=> Glyoxylate + L-Glutamate (R00372, EC 2.6.1.-). Catalysed by 2-aminoadipate transaminase: IM538_23155.
- Glyoxylate <=> Glycine. L-Alanine + Glyoxylate <=> Pyruvate + Glycine (R00369, EC 2.6.1.-). Catalysed by 2-aminoadipate transaminase: IM538_23155.
- Uridine <=> alpha-D-Ribose 1-phosphate. Uridine + Orthophosphate <=> Uracil + alpha-D-Ribose 1-phosphate (R01876, EC 2.4.2.2). Catalysed by pyrimidine-nucleoside phosphorylase: IM538_16165.
- Guanosine <=> alpha-D-Ribose 1-phosphate. Guanosine + Orthophosphate <=> Guanine + alpha-D-Ribose 1-phosphate (R02147, EC 2.4.2.1). Catalysed by purine-nucleoside phosphorylase: IM538_16170; purine-nucleoside phosphorylase: deoD (IM538_14540); purine-nucleoside/S-methyl-5'-thioadenosine phosphorylase / adenosine deaminase: pgeF.
- 2-Methoxy-6-all-trans-polyprenyl-1,4-benzoquinol <=> 5-Methoxy-2-methyl-3-(all-trans-polyprenyl)benzene-1,4-diol. S-Adenosyl-L-methionine + 2-Methoxy-6-all-trans-polyprenyl-1,4-benzoquinol <=> S-Adenosyl-L-homocysteine + 5-Methoxy-2-methyl-3-(all-trans-polyprenyl)benzene-1,4-diol (R09737, EC 2.1.1.201). Catalysed by demethylmenaquinone methyltransferase / 2-methoxy-6-polyprenyl-1,4-benzoquinol methylase: IM538_15775.
- UDP-glucose <=> UDP-glucuronate. UDP-glucose + H2O + 2 NAD+ <=> UDP-glucuronate + 2 NADH + 2 H+ (R00286, EC 1.1.1.22). Catalysed by UDPglucose 6-dehydrogenase: IM538_07095.
- N-Succinyl-LL-2,6-diaminoheptanedioate <=> LL-2,6-Diaminoheptanedioate. N-Succinyl-LL-2,6-diaminoheptanedioate + H2O <=> Succinate + LL-2,6-Diaminoheptanedioate (R02734, EC 3.5.1.18). Catalysed by succinyl-diaminopimelate desuccinylase: pepV (IM538_03715), pepV (IM538_19095).
- Cob(II)yrinate a,c diamide <=> Adenosyl cobyrinate a,c diamide. 2 ATP + 2 Cob(II)yrinate a,c diamide + [Reduced NADPH---hemoprotein reductase] <=> 2 Triphosphate + 2 Adenosyl cobyrinate a,c diamide + [Oxidized NADPH---hemoprotein reductase] (R12184, EC 2.5.1.17). Catalysed by cob(I)alamin adenosyltransferase: IM538_02745.
- N1-(5-Phospho-alpha-D-ribosyl)-5,6-dimethylbenzimidazole <=> alpha-Ribazole. N1-(5-Phospho-alpha-D-ribosyl)-5,6-dimethylbenzimidazole + H2O <=> alpha-Ribazole + Orthophosphate (R04594, EC 3.1.3.73). Catalysed by alpha-ribazole phosphatase: IM538_14025.
- Phenylacetyl-CoA <=> 2-(1,2-Epoxy-1,2-dihydrophenyl)acetyl-CoA. Phenylacetyl-CoA + Oxygen + NADPH + H+ <=> 2-(1,2-Epoxy-1,2-dihydrophenyl)acetyl-CoA + H2O + NADP+ (R09838, EC 1.14.13.149). Catalysed by ring-1,2-phenylacetyl-CoA epoxidase subunit PaaA: paaG (IM538_12590); ring-1,2-phenylacetyl-CoA epoxidase subunit PaaB: paaH (IM538_12585); ring-1,2-phenylacetyl-CoA epoxidase subunit PaaC: paaC (IM538_12580); ring-1,2-phenylacetyl-CoA epoxidase subunit PaaD: paaJ (IM538_12575).
- 2-(1,2-Epoxy-1,2-dihydrophenyl)acetyl-CoA <=> 2-Oxepin-2(3H)-ylideneacetyl-CoA (R09837, EC 5.3.3.18). Catalysed by 2-(1,2-epoxy-1,2-dihydrophenyl)acetyl-CoA isomerase: IM538_12560.
- 3-Oxo-5,6-dehydrosuberyl-CoA <=> 5-Carboxy-2-pentenoyl-CoA. 3-Oxo-5,6-dehydrosuberyl-CoA + CoA <=> 5-Carboxy-2-pentenoyl-CoA + Acetyl-CoA (R09839, EC 2.3.1.223). Catalysed by 2-(1,2-epoxy-1,2-dihydrophenyl)acetyl-CoA isomerase: IM538_12560.
- 5-Carboxy-2-pentenoyl-CoA <=> (3S)-3-Hydroxyadipyl-CoA. 5-Carboxy-2-pentenoyl-CoA + H2O <=> (3S)-3-Hydroxyadipyl-CoA (R06942, EC 4.2.1.17). Catalysed by enoyl-CoA hydratase: IM538_12565.
- (3S)-3-Hydroxyadipyl-CoA <=> 3-Oxoadipyl-CoA. (3S)-3-Hydroxyadipyl-CoA + NAD+ <=> 3-Oxoadipyl-CoA + NADH + H+ (R06941, EC 1.1.1.157). Catalysed by 3-hydroxybutyryl-CoA dehydrogenase: IM538_04450, IM538_12550, IM538_22770, IM538_22935.
- 3-Oxoadipyl-CoA <=> Succinyl-CoA. Succinyl-CoA + Acetyl-CoA <=> CoA + 3-Oxoadipyl-CoA (R00829, EC 2.3.1.16). Catalysed by acetyl-CoA acyltransferase: IM538_04455, IM538_20420.
- Oxaloacetate <=> L-Aspartate. L-Aspartate + 2-Oxoglutarate <=> Oxaloacetate + L-Glutamate (R00355, EC 2.6.1.1). Catalysed by aspartate aminotransferase: IM538_15575.
- N-Acetyl-L-citrulline <=> L-Citrulline. N-Acetyl-L-citrulline + H2O <=> Acetate + L-Citrulline (R09107, EC 3.5.1.16). Catalysed by acetylornithine deacetylase: IM538_14855.
- Anthraniloyl-CoA <=> 2-Methylquinolin-4-ol. Anthraniloyl-CoA + 2 Malonyl-CoA <=> 2-Methylquinolin-4-ol + 3 CO2 + 3 CoA (R12049, EC 2.3.1.-). Catalysed by acyl carrier protein: acpP (IM538_10675).
- Indoleglycerol phosphate <=> Indole. Indoleglycerol phosphate <=> Indole + D-Glyceraldehyde 3-phosphate (R02340, EC 4.2.1.20). Catalysed by tryptophan synthase alpha chain: IM538_15715; tryptophan synthase beta chain: trpB.
- Nitrite <=> Nitric oxide. Nitric oxide + H2O + Ferricytochrome c <=> Nitrite + Ferrocytochrome c + H+ (R00783, EC 1.7.2.1). Catalysed by nitrite reductase (NO-forming): IM538_19250.
